A KEGG organism pathway
Organism: Glutamicibacter creatinolyticus (Prokaryotes > Bacteria > Actinomycetota > Glutamicibacter)
Genes are placed on KEGG's reference pathway by orthology. The organism may not use every step.

Reaction sequence 1
Step 1: beta-D-Glucose 6-phosphate => D-Glucono-1,5-lactone 6-phosphate. beta-D-Glucose 6-phosphate + NADP+ <=> D-Glucono-1,5-lactone 6-phosphate + NADPH + H+ (R02736, EC 1.1.1.363, 1.1.1.49). Catalysed by glucose-6-phosphate 1-dehydrogenase: zwf (GcLGCM259_1670), GcLGCM259_2639. Alternatively: beta-D-Glucose 6-phosphate + NAD+ <=> D-Glucono-1,5-lactone 6-phosphate + NADH + H+ (R10907, EC 1.1.1.363). Catalysed by glucose-6-phosphate 1-dehydrogenase: zwf, GcLGCM259_2639.
Step 2: D-Glucono-1,5-lactone 6-phosphate => 6-Phospho-D-gluconate. D-Glucono-1,5-lactone 6-phosphate + H2O <=> 6-Phospho-D-gluconate (R02035, EC 3.1.1.31). Catalysed by 6-phosphogluconolactonase: pgl (GcLGCM259_1672).
Step 3: 6-Phospho-D-gluconate => D-Ribulose 5-phosphate. 6-Phospho-D-gluconate + NADP+ <=> D-Ribulose 5-phosphate + CO2 + NADPH + H+ (R01528, EC 1.1.1.44). Catalysed by 6-phosphogluconate dehydrogenase: GcLGCM259_1336. Alternatively: 6-Phospho-D-gluconate + NAD+ <=> D-Ribulose 5-phosphate + CO2 + NADH + H+ (R10221, EC 1.1.1.343). Catalysed by 6-phosphogluconate dehydrogenase: GcLGCM259_1336.
Step 4: D-Ribulose 5-phosphate <=> D-Xylulose 5-phosphate (R01529, EC 5.1.3.1). Catalysed by ribulose-phosphate 3-epimerase: rpe (GcLGCM259_1739).
Step 5: From the product of step 3: D-Ribulose 5-phosphate <=> D-Ribose 5-phosphate. D-Ribose 5-phosphate <=> D-Ribulose 5-phosphate (R01056, EC 5.3.1.6). Catalysed by ribose 5-phosphate isomerase B: rpiB (GcLGCM259_1633).
Step 6: D-Ribose 5-phosphate + D-Xylulose 5-phosphate <=> Sedoheptulose 7-phosphate + D-Glyceraldehyde 3-phosphate. Sedoheptulose 7-phosphate + D-Glyceraldehyde 3-phosphate <=> D-Ribose 5-phosphate + D-Xylulose 5-phosphate (R01641, EC 2.2.1.1). Catalysed by transketolase: tkt (GcLGCM259_1667).
Step 7: Sedoheptulose 7-phosphate + D-Glyceraldehyde 3-phosphate <=> D-Erythrose 4-phosphate + D-Fructose 6-phosphate (R08575, EC 2.2.1.2). Catalysed by transaldolase: tal (GcLGCM259_1668).
Step 8: D-Erythrose 4-phosphate + D-Xylulose 5-phosphate <=> D-Fructose 6-phosphate + D-Glyceraldehyde 3-phosphate. D-Fructose 6-phosphate + D-Glyceraldehyde 3-phosphate <=> D-Erythrose 4-phosphate + D-Xylulose 5-phosphate (R01067, EC 2.2.1.1). Catalysed by transketolase: tkt.
Step 9: D-Fructose 6-phosphate <=> alpha-D-Glucose 6-phosphate. alpha-D-Glucose 6-phosphate <=> D-Fructose 6-phosphate (R13199, EC 5.3.1.9). Catalysed by glucose-6-phosphate isomerase: pgi (GcLGCM259_1669).
Step 10: alpha-D-Glucose 6-phosphate <=> beta-D-Glucose 6-phosphate (R02739, EC 5.3.1.9). Catalysed by glucose-6-phosphate isomerase: pgi.

Reaction sequence 2
Step 1: alpha-D-Glucose => alpha-D-Glucose 6-phosphate. ATP + alpha-D-Glucose <=> ADP + alpha-D-Glucose 6-phosphate (R01786, EC 2.7.1.2). Catalysed by glucokinase: GcLGCM259_0705, GcLGCM259_0838. Alternatively: Polyphosphate + alpha-D-Glucose <=> Polyphosphate + alpha-D-Glucose 6-phosphate (R02189, EC 2.7.1.63). Catalysed by polyphosphate glucokinase: ppgK (GcLGCM259_1830).
Step 2: alpha-D-Glucose 6-phosphate <=> D-Fructose 6-phosphate. Reaction R13199 (pgi), as in step 9 of reaction sequence 1.
Step 3: D-Fructose 6-phosphate => D-Fructose 1,6-bisphosphate. ATP + D-Fructose 6-phosphate <=> ADP + D-Fructose 1,6-bisphosphate (R00756, EC 2.7.1.11). Catalysed by ATP-dependent phosphofructokinase / diphosphate-dependent phosphofructokinase: GcLGCM259_2110.
Step 4: D-Fructose 1,6-bisphosphate <=> Glycerone phosphate + D-Glyceraldehyde 3-phosphate (R01068, EC 4.1.2.13). Catalysed by fructose-bisphosphate aldolase, class II: fba (GcLGCM259_0183), GcLGCM259_0707.
Step 5: Glycerone phosphate <=> D-Glyceraldehyde 3-phosphate. D-Glyceraldehyde 3-phosphate <=> Glycerone phosphate (R01015, EC 5.3.1.1). Catalysed by triosephosphate isomerase (TIM): tpiA (GcLGCM259_1678).
Step 6: D-Glyceraldehyde 3-phosphate <=> 3-Phospho-D-glyceroyl phosphate. D-Glyceraldehyde 3-phosphate + Orthophosphate + NAD+ <=> 3-Phospho-D-glyceroyl phosphate + NADH + H+ (R01061, EC 1.2.1.12). Catalysed by glyceraldehyde 3-phosphate dehydrogenase (phosphorylating): GcLGCM259_1348, gap2 (GcLGCM259_1680).
Step 7: 3-Phospho-D-glyceroyl phosphate <=> 3-Phospho-D-glycerate. ATP + 3-Phospho-D-glycerate <=> ADP + 3-Phospho-D-glyceroyl phosphate (R01512, EC 2.7.2.3). Catalysed by phosphoglycerate kinase: pgk (GcLGCM259_1679).
Step 8: 3-Phospho-D-glycerate <=> 2-Phospho-D-glycerate. 2-Phospho-D-glycerate <=> 3-Phospho-D-glycerate (R01518, EC 5.4.2.11). Catalysed by 2,3-bisphosphoglycerate-dependent phosphoglycerate mutase: gpmA_2 (GcLGCM259_0414).
Step 9: 2-Phospho-D-glycerate <=> Phosphoenolpyruvate. 2-Phospho-D-glycerate <=> Phosphoenolpyruvate + H2O (R00658, EC 4.2.1.11). Catalysed by enolase 1/2/3: eno (GcLGCM259_0581).
Step 10: Phosphoenolpyruvate => Pyruvate. ATP + Pyruvate <=> ADP + Phosphoenolpyruvate (R00200, EC 2.7.1.40). Catalysed by pyruvate kinase: pyk (GcLGCM259_1717).

Reaction sequence 3
Step 1: Glycine + Lipoylprotein <=> [Protein]-S8-aminomethyldihydrolipoyllysine + CO2 (R03425, EC 1.4.4.2). Catalysed by glycine cleavage system P protein (glycine dehydrogenase): GcLGCM259_2340.
Step 2: [Protein]-S8-aminomethyldihydrolipoyllysine + Tetrahydrofolate <=> Dihydrolipoylprotein + 5,10-Methylenetetrahydrofolate + Ammonia (R04125, EC 2.1.2.10). Catalysed by glycine cleavage system T protein (aminomethyltransferase): GcLGCM259_2339.
Step 3: Dihydrolipoylprotein => Lipoylprotein. Dihydrolipoylprotein + NAD+ <=> Lipoylprotein + NADH + H+ (R03815, EC 1.8.1.4). Catalysed by dihydrolipoyl dehydrogenase: lpdA (GcLGCM259_1815).
Step 4: From the substrate of step 2: Glycine + Tetrahydrofolate => Ammonia + 5,10-Methylenetetrahydrofolate. Glycine + Tetrahydrofolate + NAD+ <=> 5,10-Methylenetetrahydrofolate + Ammonia + CO2 + NADH + H+ (R01221, EC 1.4.1.27). Catalysed by glycine cleavage system P protein (glycine dehydrogenase): GcLGCM259_2340; dihydrolipoyl dehydrogenase: lpdA; glycine cleavage system T protein (aminomethyltransferase): GcLGCM259_2339; glycine cleavage system H protein: GcLGCM259_2338.

Reaction sequence 4
Step 1: 3-Phospho-D-glycerate => 3-Phosphonooxypyruvate. 3-Phospho-D-glycerate + NAD+ <=> 3-Phosphonooxypyruvate + NADH + H+ (R01513, EC 1.1.1.95). Catalysed by D-3-phosphoglycerate dehydrogenase / 2-oxoglutarate reductase: GcLGCM259_1189.
Step 2: 3-Phosphonooxypyruvate => O-Phospho-L-serine. O-Phospho-L-serine + 2-Oxoglutarate <=> 3-Phosphonooxypyruvate + L-Glutamate (R04173, EC 2.6.1.52). Catalysed by phosphoserine aminotransferase: serC (GcLGCM259_0464).
Step 3: O-Phospho-L-serine => L-Serine. O-Phospho-L-serine + H2O <=> L-Serine + Orthophosphate (R00582, EC 3.1.3.3). Catalysed by phosphoserine phosphatase: serB (GcLGCM259_1379).

Reaction sequence 5
Step 1: Oxaloacetate + Acetyl-CoA <=> Citrate. Citrate + CoA <=> Acetyl-CoA + H2O + Oxaloacetate (R00351, EC 2.3.3.1, 2.3.3.5). Catalysed by citrate synthase: GcLGCM259_1948; 2-methylcitrate synthase: GcLGCM259_0954.
Step 2: Citrate => Isocitrate. Citrate <=> cis-Aconitate + H2O (R01325, EC 4.2.1.3). Catalysed by aconitate hydratase A / 2-methylisocitrate dehydratase: acnA (GcLGCM259_1774). Then: Isocitrate <=> cis-Aconitate + H2O (R01900, EC 4.2.1.3). Catalysed by aconitate hydratase A / 2-methylisocitrate dehydratase: acnA. Alternatively: Citrate <=> Isocitrate (R01324, EC 4.2.1.3). Catalysed by aconitate hydratase A / 2-methylisocitrate dehydratase: acnA.
Step 3: Isocitrate => 2-Oxoglutarate. Isocitrate + NADP+ <=> Oxalosuccinate + NADPH + H+ (R01899, EC 1.1.1.42). Catalysed by isocitrate dehydrogenase: icd (GcLGCM259_0533). Then: Oxalosuccinate <=> 2-Oxoglutarate + CO2 (R00268, EC 1.1.1.42). Catalysed by isocitrate dehydrogenase: icd. Alternatively: Isocitrate + NADP+ <=> 2-Oxoglutarate + CO2 + NADPH + H+ (R00267, EC 1.1.1.42). Catalysed by isocitrate dehydrogenase: icd.

Reaction sequence 6
Step 1: L-Serine => O-Acetyl-L-serine. L-Serine + Acetyl-CoA <=> O-Acetyl-L-serine + CoA (R00586, EC 2.3.1.30). Catalysed by serine O-acetyltransferase: cysE (GcLGCM259_1341).
Step 2: O-Acetyl-L-serine + Hydrogen sulfide => L-Cysteine. O-Acetyl-L-serine + Hydrogen sulfide <=> L-Cysteine + Acetate (R00897, EC 2.5.1.47). Catalysed by cysteine synthase: GcLGCM259_1342, GcLGCM259_1559.

Reaction sequence 7 (genes listed for only part of it)
Step 1: CO2 + D-Ribulose 1,5-bisphosphate => 3-Phospho-D-glycerate. Reaction R00024. No gene is listed for this step.
Step 2: 3-Phospho-D-glycerate <=> 3-Phospho-D-glyceroyl phosphate. Reaction R01512 (pgk), as in step 7 of reaction sequence 2.
Step 3: 3-Phospho-D-glyceroyl phosphate <=> D-Glyceraldehyde 3-phosphate. Reaction R01061 (GcLGCM259_1348, gap2), as in step 6 of reaction sequence 2.
Step 4: D-Glyceraldehyde 3-phosphate <=> Glycerone phosphate. Reaction R01015 (tpiA), as in step 5 of reaction sequence 2.
Step 5: D-Glyceraldehyde 3-phosphate + Glycerone phosphate <=> D-Fructose 1,6-bisphosphate. Reaction R01068 (fba, GcLGCM259_0707), as in step 4 of reaction sequence 2.
Step 6: D-Fructose 1,6-bisphosphate => D-Fructose 6-phosphate. D-Fructose 1,6-bisphosphate + H2O <=> D-Fructose 6-phosphate + Orthophosphate (R00762, EC 3.1.3.11). Catalysed by fructose-1,6-bisphosphatase II: glpX (GcLGCM259_0608).
Step 7: D-Fructose 6-phosphate + D-Glyceraldehyde 3-phosphate <=> D-Erythrose 4-phosphate + D-Xylulose 5-phosphate. Reaction R01067 (tkt), as in step 8 of reaction sequence 1.
Step 8: D-Erythrose 4-phosphate + Glycerone phosphate => Sedoheptulose 1,7-bisphosphate. Sedoheptulose 1,7-bisphosphate <=> Glycerone phosphate + D-Erythrose 4-phosphate (R01829, EC 4.1.2.13). Catalysed by fructose-bisphosphate aldolase, class II: fba, GcLGCM259_0707.
Step 9: From the product of step 7: D-Erythrose 4-phosphate + D-Fructose 6-phosphate <=> Sedoheptulose 7-phosphate + D-Glyceraldehyde 3-phosphate. Reaction R08575 (tal), as in step 7 of reaction sequence 1.
Step 10: From the product of step 8: Sedoheptulose 1,7-bisphosphate => Sedoheptulose 7-phosphate. Reaction R01845. No gene is listed for this step.
Step 11: Sedoheptulose 7-phosphate + D-Glyceraldehyde 3-phosphate <=> D-Ribose 5-phosphate + D-Xylulose 5-phosphate. Reaction R01641 (tkt), as in step 6 of reaction sequence 1.
Step 12: D-Ribose 5-phosphate <=> D-Ribulose 5-phosphate. Reaction R01056 (rpiB), as in step 5 of reaction sequence 1.
Step 13: From the product of step 11: D-Xylulose 5-phosphate <=> D-Ribulose 5-phosphate. Reaction R01529 (rpe), as in step 4 of reaction sequence 1.
Step 14: D-Ribulose 5-phosphate => D-Ribulose 1,5-bisphosphate. Reaction R01523. No gene is listed for this step.

Reaction sequence 8
Step 1: Acetyl-CoA + Oxaloacetate <=> Citrate. Reaction R00351 (GcLGCM259_1948, GcLGCM259_0954), as in step 1 of reaction sequence 5.
Step 2: Citrate => Isocitrate. Reaction R01325 (acnA), as in step 2 of reaction sequence 5. Then: Reaction R01900 (acnA), as in step 2 of reaction sequence 5. Alternatively: Reaction R01324 (acnA), as in step 2 of reaction sequence 5.
Step 3: Isocitrate => 2-Oxoglutarate. Reaction R01899 (icd), as in step 3 of reaction sequence 5. Then: Reaction R00268 (icd), as in step 3 of reaction sequence 5. Alternatively: Reaction R00267 (icd), as in step 3 of reaction sequence 5.
Step 4: 2-Oxoglutarate + Enzyme N6-(lipoyl)lysine => [Dihydrolipoyllysine-residue succinyltransferase] S-succinyldihydrolipoyllysine. 2-Oxoglutarate + Thiamin diphosphate <=> 3-Carboxy-1-hydroxypropyl-ThPP + CO2 (R00621, EC 1.2.4.2). Catalysed by multifunctional 2-oxoglutarate metabolism enzyme: sucA (GcLGCM259_1015). Then: 3-Carboxy-1-hydroxypropyl-ThPP + Enzyme N6-(lipoyl)lysine <=> [Dihydrolipoyllysine-residue succinyltransferase] S-succinyldihydrolipoyllysine + Thiamin diphosphate (R03316, EC 1.2.4.2). Catalysed by multifunctional 2-oxoglutarate metabolism enzyme: sucA. Alternatively: 2-Oxoglutarate + Enzyme N6-(lipoyl)lysine <=> [Dihydrolipoyllysine-residue succinyltransferase] S-succinyldihydrolipoyllysine + CO2 (R01700, EC 1.2.4.2). Catalysed by multifunctional 2-oxoglutarate metabolism enzyme: sucA.
Step 5: [Dihydrolipoyllysine-residue succinyltransferase] S-succinyldihydrolipoyllysine => Succinyl-CoA + Enzyme N6-(dihydrolipoyl)lysine. Succinyl-CoA + Enzyme N6-(dihydrolipoyl)lysine <=> CoA + [Dihydrolipoyllysine-residue succinyltransferase] S-succinyldihydrolipoyllysine (R02570, EC 2.3.1.61). Catalysed by multifunctional 2-oxoglutarate metabolism enzyme: sucA.
Step 6: Enzyme N6-(dihydrolipoyl)lysine => Enzyme N6-(lipoyl)lysine. Enzyme N6-(dihydrolipoyl)lysine + NAD+ <=> Enzyme N6-(lipoyl)lysine + NADH + H+ (R07618, EC 1.8.1.4). Catalysed by dihydrolipoyl dehydrogenase: lpdA.
Step 7: Succinyl-CoA <=> Succinate. ATP + Succinate + CoA <=> ADP + Orthophosphate + Succinyl-CoA (R00405, EC 6.2.1.5). Catalysed by succinyl-CoA synthetase alpha subunit: sucD (GcLGCM259_0475); succinyl-CoA synthetase beta subunit: sucC (GcLGCM259_0474). Alternatively: Succinyl-CoA + Acetate <=> Acetyl-CoA + Succinate (R10343, EC 2.8.3.18). Catalysed by succinyl-CoA:acetate CoA-transferase: GcLGCM259_2933.
Step 8: Succinate <=> Fumarate. Quinone + Succinate <=> Hydroquinone + Fumarate (R02164, EC 1.3.5.1). Catalysed by succinate dehydrogenase flavoprotein subunit: sdhA (GcLGCM259_0562), GcLGCM259_2426; succinate dehydrogenase iron-sulfur subunit: sdhB (GcLGCM259_0561).
Step 9: Fumarate <=> (S)-Malate. (S)-Malate <=> Fumarate + H2O (R01082, EC 4.2.1.2). Catalysed by fumarate hydratase, class I: fumA (GcLGCM259_2286); fumarate hydratase, class II: aspA_1 (GcLGCM259_0605).
Step 10: (S)-Malate => Oxaloacetate. (S)-Malate + Quinone <=> Oxaloacetate + Hydroquinone (R00361, EC 1.1.5.4). Catalysed by malate dehydrogenase (quinone): mqo (GcLGCM259_1130).

Reaction sequence 9 (genes listed for only part of it)
Step 1: D-Ribulose 1,5-bisphosphate => 2-Phosphoglycolate + 3-Phospho-D-glycerate. Reaction R03140. No gene is listed for this step.
Step 2: 2-Phosphoglycolate => Glycolate. Reaction R01334. No gene is listed for this step.
Step 3: Glycolate + Oxygen => Glyoxylate + Hydrogen peroxide. Reaction R00475. No gene is listed for this step.
Step 4: Hydrogen peroxide => Oxygen. 2 Hydrogen peroxide <=> Oxygen + 2 H2O (R00009, EC 1.11.1.6). Catalysed by catalase: katA (GcLGCM259_0559), katE (GcLGCM259_2870).
Step 5: From the product of step 3: Glyoxylate + L-Glutamate => 2-Oxoglutarate + Glycine. Glycine + 2-Oxoglutarate <=> Glyoxylate + L-Glutamate (R00372, EC 2.6.1.44). Catalysed by alanine-glyoxylate transaminase / serine-glyoxylate transaminase / serine-pyruvate transaminase: GcLGCM259_0749.
* Alternative to step 5: Glyoxylate => Glycine. L-Alanine + Glyoxylate <=> Pyruvate + Glycine (R00369, EC 2.6.1.44). Catalysed by alanine-glyoxylate transaminase / serine-glyoxylate transaminase / serine-pyruvate transaminase: GcLGCM259_0749.
Step 6: Glycine => L-Serine. 5,10-Methylenetetrahydrofolate + Glycine + H2O <=> Tetrahydrofolate + L-Serine (R00945, EC 2.1.2.1). Catalysed by glycine hydroxymethyltransferase: GcLGCM259_2770, GcLGCM259_2917.
Step 7: L-Serine + Glyoxylate <=> Hydroxypyruvate + Glycine (R00588, EC 2.6.1.45). Catalysed by alanine-glyoxylate transaminase / serine-glyoxylate transaminase / serine-pyruvate transaminase: GcLGCM259_0749.
Step 8: Hydroxypyruvate => D-Glycerate. Reaction R01388 or R01392. No gene is listed for this step.
Step 9: D-Glycerate => 3-Phospho-D-glycerate. Reaction R01514. No gene is listed for this step.
Step 10: From the product of step 7: Glycine => Ammonia. Reaction R01221 (GcLGCM259_2340, lpdA, GcLGCM259_2339, GcLGCM259_2338), as in step 4 of reaction sequence 3.

Reaction sequence 10 (genes listed for only part of it)
Step 1: Oxaloacetate + Propanoyl-CoA <=> 2-Methylcitrate. 2-Methylcitrate + CoA <=> Propanoyl-CoA + Oxaloacetate + H2O (R00931, EC 2.3.3.5). Catalysed by 2-methylcitrate synthase: GcLGCM259_0954.
Step 2: 2-Methylcitrate => 2-Methyl-trans-aconitate. Reaction R11263. No gene is listed for this step.
Step 3: 2-Methyl-trans-aconitate => (Z)-But-2-ene-1,2,3-tricarboxylate. Reaction R11264. No gene is listed for this step.
* Alternative to steps 2-3: 2-Methylcitrate => (Z)-But-2-ene-1,2,3-tricarboxylate. 2-Methylcitrate <=> (Z)-But-2-ene-1,2,3-tricarboxylate + H2O (R04424, EC 4.2.1.79). Catalysed by 2-methylcitrate dehydratase: prpD (GcLGCM259_0956).
Step 4: (Z)-But-2-ene-1,2,3-tricarboxylate <=> (2S,3R)-3-Hydroxybutane-1,2,3-tricarboxylate. (2S,3R)-3-Hydroxybutane-1,2,3-tricarboxylate <=> (Z)-But-2-ene-1,2,3-tricarboxylate + H2O (R04425, EC 4.2.1.99). Catalysed by aconitate hydratase A / 2-methylisocitrate dehydratase: acnA.
Step 5: (2S,3R)-3-Hydroxybutane-1,2,3-tricarboxylate <=> Succinate. (2S,3R)-3-Hydroxybutane-1,2,3-tricarboxylate <=> Pyruvate + Succinate (R00409, EC 4.1.3.30). Catalysed by isocitrate/methylisocitrate lyase: icl (GcLGCM259_0286); methylisocitrate lyase: prpB (GcLGCM259_0955).
Step 6: Succinate <=> Fumarate. Reaction R02164 (sdhA, GcLGCM259_2426, sdhB), as in step 8 of reaction sequence 8.
Step 7: Fumarate <=> (S)-Malate. Reaction R01082 (fumA, aspA_1), as in step 9 of reaction sequence 8.
Step 8: (S)-Malate => Oxaloacetate. Reaction R00361 (mqo), as in step 10 of reaction sequence 8.

Reaction sequence 11 (genes listed for only part of it)
Step 1: Acetyl-CoA + Oxaloacetate <=> Citrate. Reaction R00351 (GcLGCM259_1948, GcLGCM259_0954), as in step 1 of reaction sequence 5.
Step 2: Citrate => cis-Aconitate. Reaction R01325 (acnA), as in step 2 of reaction sequence 5.
Step 3: cis-Aconitate => Isocitrate. Reaction R01900 (acnA), as in step 2 of reaction sequence 5.
Step 4: Isocitrate => Glyoxylate. Isocitrate <=> Succinate + Glyoxylate (R00479, EC 4.1.3.1). Catalysed by isocitrate/methylisocitrate lyase: icl.
Step 5: Acetyl-CoA + Glyoxylate <=> (S)-Malate. (S)-Malate + CoA <=> Acetyl-CoA + H2O + Glyoxylate (R00472, EC 2.3.3.9). Catalysed by malate synthase: GcLGCM259_0285, GcLGCM259_2807.
Step 6: (S)-Malate <=> Oxaloacetate. Reaction R00342. No gene is listed for this step.

Further reactions
* Acetyl-CoA => Malonyl-CoA. ATP + Acetyl-CoA + HCO3- <=> ADP + Orthophosphate + Malonyl-CoA (R00742, EC 6.4.1.2). Catalysed by acetyl-CoA/propionyl-CoA/long-chain acyl-CoA carboxylase, biotin carboxylase, biotin carboxyl carrier protein: GcLGCM259_0659.
* Propanoyl-CoA => (S)-Methylmalonyl-CoA. ATP + Propanoyl-CoA + HCO3- <=> ADP + Orthophosphate + (S)-Methylmalonyl-CoA (R01859, EC 6.4.1.3). Catalysed by acetyl-CoA/propionyl-CoA/long-chain acyl-CoA carboxylase, biotin carboxylase, biotin carboxyl carrier protein: GcLGCM259_0659; propionyl-CoA/long-chain acyl-CoA carboxylase carboxyl transferase subunit: GcLGCM259_0675.
* Crotonoyl-CoA <=> (S)-3-Hydroxybutanoyl-CoA. (S)-3-Hydroxybutanoyl-CoA <=> Crotonoyl-CoA + H2O (R03026, EC 4.2.1.150). Catalysed by short-chain-enoyl-CoA hydratase: GcLGCM259_0042, GcLGCM259_2190.
* Acetoacetyl-CoA <=> Acetyl-CoA. 2 Acetyl-CoA <=> CoA + Acetoacetyl-CoA (R00238, EC 2.3.1.9). Catalysed by acetyl-CoA C-acetyltransferase: GcLGCM259_1273, GcLGCM259_1390, GcLGCM259_1653, GcLGCM259_2093, GcLGCM259_2503, GcLGCM259_2623.
* Pyruvate => Oxaloacetate. ATP + Pyruvate + HCO3- <=> ADP + Orthophosphate + Oxaloacetate (R00344, EC 6.4.1.1). Catalysed by pyruvate carboxylase: GcLGCM259_0979.
* (S)-Malate <=> Pyruvate. (S)-Malate + NAD+ <=> Pyruvate + CO2 + NADH + H+ (R00214, EC 1.1.1.38). Catalysed by malate dehydrogenase (oxaloacetate-decarboxylating): GcLGCM259_2449, GcLGCM259_2806.
* Acetate => Acetyl-CoA. ATP + Acetate + CoA <=> AMP + Diphosphate + Acetyl-CoA (R00235, EC 6.2.1.1). Catalysed by acetyl-CoA synthetase: acs (GcLGCM259_0223), GcLGCM259_1263, GcLGCM259_1265, GcLGCM259_2237.
* Formate + Tetrahydrofolate => 10-Formyltetrahydrofolate. Tetrahydrofolate + Formate + ATP <=> ADP + Orthophosphate + 10-Formyltetrahydrofolate (R00943, EC 6.3.4.3). Catalysed by formate--tetrahydrofolate ligase: fhs (GcLGCM259_0853).
* 10-Formyltetrahydrofolate => 5,10-Methenyltetrahydrofolate. 5,10-Methenyltetrahydrofolate + H2O <=> 10-Formyltetrahydrofolate + H+ (R01655, EC 3.5.4.9). Catalysed by methylenetetrahydrofolate dehydrogenase (NADP+) / methenyltetrahydrofolate cyclohydrolase: folD (GcLGCM259_0548).
* 5,10-Methenyltetrahydrofolate => 5,10-Methylenetetrahydrofolate. 5,10-Methylenetetrahydrofolate + NADP+ <=> 5,10-Methenyltetrahydrofolate + NADPH (R01220, EC 1.5.1.5). Catalysed by methylenetetrahydrofolate dehydrogenase (NADP+) / methenyltetrahydrofolate cyclohydrolase: folD.
* 5,10-Methylenetetrahydrofolate => 5-Methyltetrahydrofolate. 5-Methyltetrahydrofolate + NAD+ <=> 5,10-Methylenetetrahydrofolate + NADH + H+ (R07168, EC 1.5.1.54). Catalysed by methylenetetrahydrofolate reductase (NADH): metF (GcLGCM259_0540).
* Propanoyl-CoA => Propenoyl-CoA. Propanoyl-CoA + Oxygen <=> Propenoyl-CoA + Hydrogen peroxide (R12356, EC 1.3.3.6). Catalysed by acyl-CoA oxidase: GcLGCM259_1388.
* 3-Oxopropanoate => Acetyl-CoA. 3-Oxopropanoate + CoA + NAD+ <=> Acetyl-CoA + CO2 + NADH + H+ (R00705, EC 1.2.1.18, 1.2.1.27). Catalysed by malonate-semialdehyde dehydrogenase (acetylating) / methylmalonate-semialdehyde dehydrogenase: mmsA (GcLGCM259_2318).
* 3-Oxopropanoate => Acetyl-CoA. 3-Oxopropanoate + CoA + NADP+ <=> Acetyl-CoA + CO2 + NADPH + H+ (R00706, EC 1.2.1.18). Catalysed by malonate-semialdehyde dehydrogenase (acetylating) / methylmalonate-semialdehyde dehydrogenase: mmsA.
* D-Ribose 5-phosphate <=> 5-Phospho-alpha-D-ribose 1-diphosphate. ATP + D-Ribose 5-phosphate <=> AMP + 5-Phospho-alpha-D-ribose 1-diphosphate (R01049, EC 2.7.6.1). Catalysed by ribose-phosphate pyrophosphokinase: prs (GcLGCM259_0644).
* Pyruvate => Acetyl-CoA. Pyruvate + CoA + NAD+ <=> Acetyl-CoA + CO2 + NADH + H+ (R00209, EC 1.2.1.104). Catalysed by pyruvate dehydrogenase E1 component: GcLGCM259_1303; dihydrolipoyl dehydrogenase: lpdA; pyruvate dehydrogenase E2 component (dihydrolipoyllysine-residue acetyltransferase): dlaT (GcLGCM259_1816).
* Butanoyl-CoA => Crotonoyl-CoA. Butanoyl-CoA + FAD <=> FADH2 + Crotonoyl-CoA (R01175, EC 1.3.3.6). Catalysed by acyl-CoA oxidase: GcLGCM259_1388.
* (S)-3-Hydroxybutanoyl-CoA <=> Acetoacetyl-CoA. (S)-3-Hydroxybutanoyl-CoA + NADP+ <=> Acetoacetyl-CoA + NADPH + H+ (R01976, EC 1.1.1.157). Catalysed by 3-hydroxybutyryl-CoA dehydrogenase: GcLGCM259_0496, GcLGCM259_2189, GcLGCM259_2898.
* 2-Oxoglutarate => Succinyl-CoA. 2-Oxoglutarate + CoA + NAD+ <=> Succinyl-CoA + CO2 + NADH + H+ (R08549, EC 1.2.1.105). Catalysed by dihydrolipoyl dehydrogenase: lpdA; multifunctional 2-oxoglutarate metabolism enzyme: sucA.
* alpha-D-Glucose 6-phosphate <=> beta-D-Fructose 6-phosphate (R02740, EC 5.3.1.9). Catalysed by glucose-6-phosphate isomerase: pgi.
* L-Serine => Ammonia + Pyruvate. L-Serine <=> Pyruvate + Ammonia (R00220, EC 4.3.1.17, 4.3.1.19). Catalysed by L-serine dehydratase: sdaA_1 (GcLGCM259_2336), GcLGCM259_2765; threonine dehydratase: GcLGCM259_0593.
* Formate => CO2. Formate + NAD+ <=> H+ + CO2 + NADH (R00519, EC 1.17.1.9). Catalysed by formate dehydrogenase major subunit: GcLGCM259_0429, fdnG (GcLGCM259_0430); formate dehydrogenase iron-sulfur subunit: fdnH (GcLGCM259_0431).
* D-Gluconic acid => 6-Phospho-D-gluconate. ATP + D-Gluconic acid <=> ADP + 6-Phospho-D-gluconate (R01737, EC 2.7.1.12). Catalysed by gluconokinase: GcLGCM259_1332.
* Formaldehyde => Formate. Formaldehyde + NAD+ + H2O <=> Formate + NADH + H+ (R00604, EC 1.2.1.46). Catalysed by glutathione-independent formaldehyde dehydrogenase: fdhA (GcLGCM259_0221).

This pathway is Carbon metabolism - Glutamicibacter creatinolyticus.
KEGG pathway gcr01200
Class: Pathway map

Modules complete in this genome
* Serine biosynthesis, glycerate-3P => serine (M00020)
* Cysteine biosynthesis, serine => cysteine (M00021)
* Citrate cycle, first carbon oxidation, oxaloacetate => 2-oxoglutarate (M00010)
* Glycolysis, core module involving three-carbon compounds (M00002)
* Pentose phosphate pathway (Pentose phosphate cycle) (M00004)
* PRPP biosynthesis, ribose-5P => PRPP (M00005)
* Pentose phosphate pathway, oxidative phase, glucose-6P => ribulose-5P (M00006)
* Glycolysis (Embden-Meyerhof pathway), glucose => pyruvate (M00001)
* Pentose phosphate pathway, non-oxidative phase, fructose-6P => ribose-5P (M00007)
* Glycine cleavage system (M00621)
* Pyruvate oxidation, pyruvate => acetyl-CoA (M00307)
